AGORA 1.03 Tatumella ptyseos ATCC 33301: Valine, leucine, and isoleucine metabolism
Organism: Tatumella ptyseos ATCC 33301
25 reactions and 17 genes.

- (R)-2,3-Dihydroxy-3-methylpentanoate + NADP+ ⇌ (R)-3-Hydroxy-3-methyl-2-oxopentanoate + H+ + NADPH in the cytosol. (R)-2,3-Dihydroxy-3-methylpentanoate:NADP+ oxidoreductase, encoded by g.206562.CDS.2361 or g.206562.CDS.2361.
- (S)-2-Aceto-2-hydroxybutanoate ⇌ (R)-3-Hydroxy-3-methyl-2-oxopentanoate in the cytosol. (S)-2-Aceto-2-hydroxybutanoate isomerase, encoded by g.206562.CDS.2361 or g.206562.CDS.2361.
- (R)-2,3-Dihydroxy-3-methylbutanoate → 3-methyl-2-oxobutanoate + H2O in the cytosol. dihydroxy-acid dehydratase (2,3-dihydroxy-3-methylbutanoate) (EC 4.2.1.9), encoded by g.206562.CDS.2074.
- 3-Carboxy-3-hydroxy-4-methylpentanoate + CoA + H+ ⇌ 3-methyl-2-oxobutanoate + Acetyl-CoA + H2O in the cytosol. 3-methyl-2-oxobutanoate synthase, encoded by g.206562.CDS.1047.
- 3-methyl-2-oxobutanoate + CoA + NAD+ → CO2 + isobutyryl-CoA(4-) + NADH in the cytosol. 2-oxoisovalerate dehydrogenase (acylating; 3-methyl-2-oxobutanoate) (EC 1.2.1.25), no gene assigned.
- 2-Oxoglutarate + L-valine ⇌ 3-methyl-2-oxobutanoate + L-glutamate(1-) in the cytosol. Valine Transaminase (EC 2.6.1.42, 2.6.1.6), encoded by g.206562.CDS.2692 or g.206562.CDS.2895.
- pyruvate + L-valine ⇌ 3-methyl-2-oxobutanoate + L-alanine in the cytosol. Valine-pyruvate aminotransferase, reversible (EC 2.6.1.66), encoded by g.206562.CDS.1952.
- 2-Oxoglutarate + L-isoleucine ⇌ 3-methyl-2-oxopentanoate + L-glutamate(1-) in the cytosol. Isoleucine Transaminase (EC 2.6.1.42), encoded by g.206562.CDS.2692 or g.206562.CDS.2895.
- 3-methyl-2-oxopentanoate + CoA + NAD+ → 2-methylbutanoyl-CoA(4-) + CO2 + NADH in the cytosol. 2-oxoisovalerate dehydrogenase (acylating; 3-methyl-2-oxopentanoate) (EC 1.2.1, 1.2.1.25), encoded by unknown gene.
- 2-Oxoglutarate + L-leucine ⇌ 4-methyl-2-oxopentanoate + L-glutamate(1-) in the cytosol. Leucine Transaminase (EC 2.6.1.42, 2.6.1.6, 2.6.1.67), encoded by g.206562.CDS.2895 or g.206562.CDS.2692.
- 4-methyl-2-oxopentanoate + CoA + NAD+ ⇌ CO2 + Isovaleryl-CoA + NADH in the cytosol. 2-oxoisovalerate dehydrogenase (acylating; 4-methyl-2-oxopentaoate) (EC 1.2.1, 1.2.1.25), encoded by unknown gene.
- (R)-2,3-Dihydroxy-3-methylpentanoate → 3-methyl-2-oxopentanoate + H2O in the cytosol. Dihydroxy-acid dehydratase (2,3-dihydroxy-3-methylpentanoate) (EC 4.2.1.9), encoded by g.206562.CDS.2074.
- 3-hydroxy-2-methylpropanoate + NAD+ → 2-methyl-3-oxopropanoate + H+ + NADH in the cytosol. 3 hydroxyisobutyrate dehydrogenase, encoded by g.206562.CDS.1689 or g.206562.CDS.1689.
- 3-Carboxy-2-hydroxy-4-methylpentanoate + NAD+ ⇌ 3-Carboxy-4-methyl-2-oxopentanoate + H+ + NADH in the cytosol. 3-isopropylmalate dehydrogenase (EC 1.1.1.85), encoded by g.206562.CDS.1357 or g.206562.CDS.1357.
- 3-Carboxy-4-methyl-2-oxopentanoate + H+ → 4-methyl-2-oxopentanoate + CO2 in the cytosol. 2-Oxo-4-methyl-3-carboxypentanoate decarboxylation (EC 1.1.1.85), encoded by g.206562.CDS.1357.
- 3-Carboxy-2-hydroxy-4-methylpentanoate ⇌ 2-Isopropylmaleate + H2O in the cytosol. 3-isopropylmalate dehydratase (EC 4.2.1.33), encoded by g.206562.CDS.1655 or g.206562.CDS.1223 or (g.206562.CDS.1223 and g.206562.CDS.1655).
- 2-Isopropylmaleate + H2O ⇌ 3-Carboxy-3-hydroxy-4-methylpentanoate in the cytosol. 2-isopropylmalate hydratase (EC 4.2.1.33), encoded by g.206562.CDS.1655 or g.206562.CDS.1223 or (g.206562.CDS.1223 and g.206562.CDS.1655).
- (R)-2,3-Dihydroxy-3-methylbutanoate + NADP+ ⇌ (S)-2-Acetolactate + H+ + NADPH in the cytosol. ketol-acid reductoisomerase (2,3-dihydroxy-3-methylbutanoate) (EC 1.1.1.383, 1.1.1.86), encoded by g.206562.CDS.2361 or g.206562.CDS.2361.
- (S)-2-Acetolactate + Thiamine diphosphate ⇌ Hydroxy ethyl Thiamin diphosphate + pyruvate in the cytosol. 2-Acetolactate pyruvate-lyase (carboxylating) (EC 2.2.1.6), encoded by ((g.206562.CDS.2810 or g.206562.CDS.1726) and (g.206562.CDS.1812 or g.206562.CDS.2421)) or g.206562.CDS.3123.
- 2-Oxobutanoate + Hydroxy ethyl Thiamin diphosphate ⇌ (S)-2-Aceto-2-hydroxybutanoate + Thiamine diphosphate in the cytosol. (S)-2-Aceto-2-hydroxybutanoate pyruvate-lyase (carboxylating), encoded by (g.206562.CDS.2810 or g.206562.CDS.1726) and (g.206562.CDS.1812 or g.206562.CDS.2421).
- H+ + pyruvate + Thiamine diphosphate → CO2 + Hydroxy ethyl Thiamin diphosphate in the cytosol. pyruvatethiamin diphosphate acetaldehydetransferase, encoded by ((g.206562.CDS.2810 or g.206562.CDS.1726) and (g.206562.CDS.1812 or g.206562.CDS.2421)) or g.206562.CDS.3123 or g.206562.CDS.1774.
- S-Acetyldihydrolipoamide + Thiamine diphosphate → Hydroxy ethyl Thiamin diphosphate + lipoamide in the cytosol. Lipoamide synthase, encoded by g.206562.CDS.1774.
- (S)-2-Acetolactate ⇌ 2-Oxo-3-hydroxyisovalerate in the cytosol. (S)-2-Acetolactate isomerase, encoded by g.206562.CDS.2361.
- (R)-2,3-Dihydroxy-3-methylbutanoate + NADP+ ⇌ 2-Oxo-3-hydroxyisovalerate + H+ + NADPH in the cytosol. ketol-acid reductoisomerase (2,3-dihydroxy-3-methylbutanoate), encoded by g.206562.CDS.2361 or g.206562.CDS.2361.
- 2-methylacetoacetyl-CoA(4-) + CoA → Acetyl-CoA + Propanoyl-CoA in the cytosol. 2-Methylacetyl-CoA thiolase (EC 2.3.1.16, 2.3.1.9), encoded by g.206562.CDS.1566.

Genes: g.206562.CDS.2361, g.206562.CDS.1047, g.206562.CDS.2810, g.206562.CDS.1726, g.206562.CDS.1812, g.206562.CDS.2421, g.206562.CDS.3123, g.206562.CDS.1774, g.206562.CDS.2074, g.206562.CDS.1689, g.206562.CDS.2692, g.206562.CDS.2895, g.206562.CDS.1357, g.206562.CDS.1655, g.206562.CDS.1223, g.206562.CDS.1566, g.206562.CDS.1952